Biosynthesis of secondary metabolites - Haloarcula sp. CBA1115 (part 1 of 2)
KEGG pathway hab01110
Organism: Haloarcula sp. CBA1115 (Prokaryotes > Archaea > Methanobacteriota > Haloarcula)
Derived from the reference map by orthology, which does not show that the pathway is active here.
Class: Pathway map

[Histidine biosynthesis, PRPP => histidine (module M00026, complete in this genome)]
Step 1: 5-Phospho-alpha-D-ribose 1-diphosphate <=> 1-(5-Phospho-D-ribosyl)-ATP. 1-(5-Phospho-D-ribosyl)-ATP + Diphosphate <=> ATP + 5-Phospho-alpha-D-ribose 1-diphosphate (R01071, EC 2.4.2.17). Catalysed by ATP phosphoribosyltransferase: SG26_08510.
Step 2: 1-(5-Phospho-D-ribosyl)-ATP <=> Phosphoribosyl-AMP. 1-(5-Phospho-D-ribosyl)-ATP + H2O <=> Phosphoribosyl-AMP + Diphosphate (R04035, EC 3.6.1.31). Catalysed by phosphoribosyl-ATP pyrophosphohydrolase: SG26_06540.
Step 3: Phosphoribosyl-AMP <=> 5-(5-Phospho-D-ribosylaminoformimino)-1-(5-phosphoribosyl)-imidazole-4-carboxamide. Phosphoribosyl-AMP + H2O <=> 5-(5-Phospho-D-ribosylaminoformimino)-1-(5-phosphoribosyl)-imidazole-4-carboxamide (R04037, EC 3.5.4.19). Catalysed by phosphoribosyl-AMP cyclohydrolase: SG26_07135.
Step 4: 5-(5-Phospho-D-ribosylaminoformimino)-1-(5-phosphoribosyl)-imidazole-4-carboxamide <=> N-(5'-Phospho-D-1'-ribulosylformimino)-5-amino-1-(5''-phospho-D-ribosyl)-4-imidazolecarboxamide (R04640, EC 5.3.1.16). Catalysed by phosphoribosylformimino-5-aminoimidazole carboxamide ribotide isomerase: SG26_07160.
Step 5: N-(5'-Phospho-D-1'-ribulosylformimino)-5-amino-1-(5''-phospho-D-ribosyl)-4-imidazolecarboxamide <=> D-erythro-1-(Imidazol-4-yl)glycerol 3-phosphate. N-(5'-Phospho-D-1'-ribulosylformimino)-5-amino-1-(5''-phospho-D-ribosyl)-4-imidazolecarboxamide + L-Glutamine <=> D-erythro-1-(Imidazol-4-yl)glycerol 3-phosphate + 1-(5'-Phosphoribosyl)-5-amino-4-imidazolecarboxamide + L-Glutamate (R04558, EC 4.3.2.10). Catalysed by imidazole glycerol-phosphate synthase subunit HisF: SG26_02350; imidazole glycerol-phosphate synthase subunit HisH: SG26_08330.
Step 6: D-erythro-1-(Imidazol-4-yl)glycerol 3-phosphate <=> 3-(Imidazol-4-yl)-2-oxopropyl phosphate. D-erythro-1-(Imidazol-4-yl)glycerol 3-phosphate <=> 3-(Imidazol-4-yl)-2-oxopropyl phosphate + H2O (R03457, EC 4.2.1.19). Catalysed by imidazoleglycerol-phosphate dehydratase: SG26_07270.
Step 7: 3-(Imidazol-4-yl)-2-oxopropyl phosphate <=> L-Histidinol phosphate. L-Histidinol phosphate + 2-Oxoglutarate <=> 3-(Imidazol-4-yl)-2-oxopropyl phosphate + L-Glutamate (R03243, EC 2.6.1.9). Catalysed by histidinol-phosphate aminotransferase: SG26_13365.
Step 8: L-Histidinol phosphate <=> L-Histidinol. L-Histidinol phosphate + H2O <=> L-Histidinol + Orthophosphate (R03013, EC 3.1.3.15). Catalysed by histidinol-phosphatase (PHP family): SG26_00235.
Step 9: L-Histidinol <=> L-Histidinal. L-Histidinol + NAD+ <=> L-Histidinal + NADH + H+ (R03012, EC 1.1.1.23). Catalysed by histidinol dehydrogenase: SG26_12890.
Step 10: L-Histidinal <=> L-Histidine. L-Histidinal + H2O + NAD+ <=> L-Histidine + NADH + H+ (R01163, EC 1.1.1.23). Catalysed by histidinol dehydrogenase: SG26_12890.

[C5 isoprenoid biosynthesis, mevalonate pathway, archaea (module M00849, complete in this genome)]
Step 1: Acetyl-CoA <=> Acetoacetyl-CoA. 2 Acetyl-CoA <=> CoA + Acetoacetyl-CoA (R00238, EC 2.3.1.16, 2.3.1.9). Catalysed by acetyl-CoA C-acetyltransferase: SG26_00430, SG26_00575, SG26_11445, SG26_15650, SG26_15795; acetyl-CoA acyltransferase: SG26_00585, SG26_08425.
Step 2: Acetoacetyl-CoA + Acetyl-CoA <=> (S)-3-Hydroxy-3-methylglutaryl-CoA. (S)-3-Hydroxy-3-methylglutaryl-CoA + CoA <=> Acetyl-CoA + H2O + Acetoacetyl-CoA (R01978, EC 2.3.3.10). Catalysed by hydroxymethylglutaryl-CoA synthase: SG26_00580, SG26_03930.
Step 3: (S)-3-Hydroxy-3-methylglutaryl-CoA <=> (R)-Mevalonate. (R)-Mevalonate + CoA + 2 NADP+ <=> (S)-3-Hydroxy-3-methylglutaryl-CoA + 2 NADPH + 2 H+ (R02082, EC 1.1.1.34). Catalysed by hydroxymethylglutaryl-CoA reductase (NADPH): SG26_11065.
Step 4: (R)-Mevalonate <=> (R)-5-Phosphomevalonate. ATP + (R)-Mevalonate <=> ADP + (R)-5-Phosphomevalonate (R02245, EC 2.7.1.36). Catalysed by mevalonate kinase: SG26_12030.
Step 5: (R)-5-Phosphomevalonate <=> trans-Anhydromevalonate 5-phosphate. Reaction R12894. No gene is listed for this step.
Step 6: trans-Anhydromevalonate 5-phosphate <=> Isopentenyl phosphate. Reaction R12895. No gene is listed for this step.
Alternative to steps 5-6: (R)-5-Phosphomevalonate <=> Isopentenyl phosphate. (R)-5-Phosphomevalonate + ATP <=> Isopentenyl phosphate + ADP + Orthophosphate + CO2 (R10561, EC 4.1.1.99). Catalysed by phosphomevalonate decarboxylase: SG26_02805.
Step 7: From the product of step 3: (R)-Mevalonate <=> (R)-Mevalonate 3-phosphate. Reaction R10779. No gene is listed for this step.
Step 8: (R)-Mevalonate 3-phosphate <=> (R)-Mevalonate 3,5-bisphosphate. Reaction R10780. No gene is listed for this step.
Step 9: (R)-Mevalonate 3,5-bisphosphate <=> Isopentenyl phosphate. Reaction R10781. No gene is listed for this step.
Step 10: Isopentenyl phosphate <=> Isopentenyl diphosphate. ATP + Isopentenyl phosphate <=> ADP + Isopentenyl diphosphate (R10093, EC 2.7.4.26). Catalysed by isopentenyl phosphate kinase: SG26_12035.
Step 11: Isopentenyl diphosphate <=> Dimethylallyl diphosphate (R01123, EC 5.3.3.2). Catalysed by isopentenyl-diphosphate Delta-isomerase: SG26_11385.

[Tryptophan biosynthesis, chorismate => tryptophan (module M00023, complete in this genome)]
Step 1: Chorismate <=> Anthranilate. Chorismate + Ammonia <=> Anthranilate + Pyruvate + H2O (R00985, EC 4.1.3.27). Catalysed by anthranilate synthase component I: SG26_02935, SG26_14785, SG26_18705; anthranilate synthase component II: SG26_02930, SG26_14790, SG26_18700. Alternatively: Chorismate + L-Glutamine <=> Anthranilate + Pyruvate + L-Glutamate (R00986, EC 4.1.3.27). Catalysed by anthranilate synthase component I: SG26_02935, SG26_14785, SG26_18705; anthranilate synthase component II: SG26_02930, SG26_14790, SG26_18700.
Step 2: Anthranilate <=> N-(5-Phospho-D-ribosyl)anthranilate. N-(5-Phospho-D-ribosyl)anthranilate + Diphosphate <=> Anthranilate + 5-Phospho-alpha-D-ribose 1-diphosphate (R01073, EC 2.4.2.18). Catalysed by anthranilate phosphoribosyltransferase: SG26_02945, SG26_10600.
Step 3: N-(5-Phospho-D-ribosyl)anthranilate <=> 1-(2-Carboxyphenylamino)-1-deoxy-D-ribulose 5-phosphate (R03509, EC 5.3.1.24). Catalysed by phosphoribosylanthranilate isomerase: SG26_02940.
Step 4: 1-(2-Carboxyphenylamino)-1-deoxy-D-ribulose 5-phosphate <=> Indoleglycerol phosphate. 1-(2-Carboxyphenylamino)-1-deoxy-D-ribulose 5-phosphate <=> Indoleglycerol phosphate + CO2 + H2O (R03508, EC 4.1.1.48). Catalysed by indole-3-glycerol phosphate synthase: SG26_04525.
Step 5: Indoleglycerol phosphate <=> L-Tryptophan. L-Serine + Indoleglycerol phosphate <=> L-Tryptophan + D-Glyceraldehyde 3-phosphate + H2O (R02722, EC 4.2.1.20). Catalysed by tryptophan synthase alpha chain: SG26_04515; tryptophan synthase beta chain: SG26_04520.

[Threonine biosynthesis, aspartate => homoserine => threonine (module M00018, complete in this genome)]
Step 1: L-Aspartate <=> 4-Phospho-L-aspartate. ATP + L-Aspartate <=> ADP + 4-Phospho-L-aspartate (R00480, EC 2.7.2.4). Catalysed by aspartate kinase: SG26_07730.
Step 2: 4-Phospho-L-aspartate <=> L-Aspartate 4-semialdehyde. L-Aspartate 4-semialdehyde + Orthophosphate + NADP+ <=> 4-Phospho-L-aspartate + NADPH + H+ (R02291, EC 1.2.1.11). Catalysed by aspartate-semialdehyde dehydrogenase: SG26_13280.
Step 3: L-Aspartate 4-semialdehyde <=> L-Homoserine. L-Homoserine + NAD+ <=> L-Aspartate 4-semialdehyde + NADH + H+ (R01773, EC 1.1.1.3). Catalysed by homoserine dehydrogenase: SG26_06590. Alternatively: L-Homoserine + NADP+ <=> L-Aspartate 4-semialdehyde + NADPH + H+ (R01775, EC 1.1.1.3). Catalysed by homoserine dehydrogenase: SG26_06590.
Step 4: L-Homoserine <=> O-Phospho-L-homoserine. ATP + L-Homoserine <=> ADP + O-Phospho-L-homoserine (R01771, EC 2.7.1.39). Catalysed by homoserine kinase: SG26_10805.
Step 5: O-Phospho-L-homoserine <=> L-Threonine. O-Phospho-L-homoserine + H2O <=> L-Threonine + Orthophosphate (R01466, EC 4.2.3.1). Catalysed by threonine synthase: SG26_07090, SG26_07750, SG26_11465.

[Bacterioruberin biosynthesis, archaea, lycopene => bacterioruberin (module M01041, complete in this genome)]
Step 1: Lycopene <=> Dihydroisopentenyldehydrorhodopin. Dimethylallyl diphosphate + Lycopene + H2O <=> Dihydroisopentenyldehydrorhodopin + Diphosphate (R12285, EC 2.5.1.150). Catalysed by lycopene elongase/hydratase (dihydrobisanhydrobacterioruberin-forming): ubiA (SG26_13100).
Step 2: Dihydroisopentenyldehydrorhodopin <=> Isopentenyldehydrorhodopin. Dihydroisopentenyldehydrorhodopin + Acceptor <=> Isopentenyldehydrorhodopin + Reduced acceptor (R12708, EC 1.3.99.37). Catalysed by 1-hydroxy-2-isopentenylcarotenoid 3,4-desaturase: SG26_04610, SG26_13105.
Step 3: Isopentenyldehydrorhodopin <=> Dihydrobisanhydrobacterioruberin. Dimethylallyl diphosphate + Isopentenyldehydrorhodopin + H2O <=> Dihydrobisanhydrobacterioruberin + Diphosphate (R12286, EC 2.5.1.150). Catalysed by lycopene elongase/hydratase (dihydrobisanhydrobacterioruberin-forming): ubiA.
Step 4: Dihydrobisanhydrobacterioruberin <=> Bisanhydrobacterioruberin. Dihydrobisanhydrobacterioruberin + Acceptor <=> Bisanhydrobacterioruberin + Reduced acceptor (R12709, EC 1.3.99.37). Catalysed by 1-hydroxy-2-isopentenylcarotenoid 3,4-desaturase: SG26_04610, SG26_13105.
Step 5: Bisanhydrobacterioruberin <=> Monoanhydrobacterioruberin. Monoanhydrobacterioruberin <=> Bisanhydrobacterioruberin + H2O (R12712, EC 4.2.1.161). Catalysed by bisanhydrobacterioruberin hydratase: SG26_13095.
Step 6: Monoanhydrobacterioruberin <=> Bacterioruberin. Bacterioruberin <=> Monoanhydrobacterioruberin + H2O (R12711, EC 4.2.1.161). Catalysed by bisanhydrobacterioruberin hydratase: SG26_13095.

[Leucine biosynthesis, 2-oxoisovalerate => 2-oxoisocaproate (module M00432, complete in this genome)]
Step 1: 3-Methyl-2-oxobutanoic acid + Acetyl-CoA <=> alpha-Isopropylmalate. alpha-Isopropylmalate + CoA <=> Acetyl-CoA + 3-Methyl-2-oxobutanoic acid + H2O (R01213, EC 2.3.3.13). Catalysed by 2-isopropylmalate synthase: SG26_13145.
Step 2: alpha-Isopropylmalate <=> (2R,3S)-3-Isopropylmalate. alpha-Isopropylmalate <=> 2-Isopropylmaleate + H2O (R03968, EC 4.2.1.33). Catalysed by 3-isopropylmalate/(R)-2-methylmalate dehydratase large subunit: SG26_13170; 3-isopropylmalate/(R)-2-methylmalate dehydratase small subunit: SG26_13175. Then: (2R,3S)-3-Isopropylmalate <=> 2-Isopropylmaleate + H2O (R04001, EC 4.2.1.33). Catalysed by 3-isopropylmalate/(R)-2-methylmalate dehydratase large subunit: SG26_13170; 3-isopropylmalate/(R)-2-methylmalate dehydratase small subunit: SG26_13175.
Step 3: (2R,3S)-3-Isopropylmalate => 4-Methyl-2-oxopentanoate. (2R,3S)-3-Isopropylmalate + NAD+ <=> (2S)-2-Isopropyl-3-oxosuccinate + NADH + H+ (R04426, EC 1.1.1.85). Catalysed by 3-isopropylmalate dehydrogenase: SG26_13185. Then: 4-Methyl-2-oxopentanoate + CO2 <=> (2S)-2-Isopropyl-3-oxosuccinate (R01652). Non-enzymatic.

[Heme biosynthesis, archaea, siroheme => heme (module M00847, complete in this genome)]
Step 1: Siroheme <=> 12,18-Didecarboxysiroheme. Siroheme <=> 12,18-Didecarboxysiroheme + 2 CO2 (R12000, EC 4.1.1.111). Catalysed by siroheme decarboxylase: SG26_03805, SG26_10605.
Step 2: 12,18-Didecarboxysiroheme <=> Fe-coproporphyrin III (R12001). Catalysed by Fe-coproporphyrin III synthase: SG26_02260.
Step 3: Fe-coproporphyrin III <=> Heme. Fe-coproporphyrin III + 2 S-Adenosyl-L-methionine <=> Heme + 2 CO2 + 2 5'-Deoxyadenosine + 2 L-Methionine (R12002, EC 1.3.98.6). Catalysed by AdoMet-dependent heme synthase: SG26_11405. Alternatively: Fe-coproporphyrin III + 2 Hydrogen peroxide <=> Heme + 2 CO2 + 4 H2O (R11522, EC 1.3.98.5). Catalysed by hydrogen peroxide-dependent heme synthase: SG26_09650.

[C10-C20 isoprenoid biosynthesis, bacteria (module M00364, complete in this genome)]
Step 1: Dimethylallyl diphosphate + Isopentenyl diphosphate <=> Geranyl diphosphate. Dimethylallyl diphosphate + Isopentenyl diphosphate <=> Diphosphate + Geranyl diphosphate (R01658, EC 2.5.1.1). Catalysed by geranylgeranyl diphosphate synthase, type I: SG26_09945, SG26_12050.
Step 2: Geranyl diphosphate + Isopentenyl diphosphate <=> trans,trans-Farnesyl diphosphate. Geranyl diphosphate + Isopentenyl diphosphate <=> Diphosphate + trans,trans-Farnesyl diphosphate (R02003, EC 2.5.1.10). Catalysed by geranylgeranyl diphosphate synthase, type I: SG26_09945, SG26_12050.
Step 3: trans,trans-Farnesyl diphosphate + Isopentenyl diphosphate <=> Geranylgeranyl diphosphate. trans,trans-Farnesyl diphosphate + Isopentenyl diphosphate <=> Diphosphate + Geranylgeranyl diphosphate (R02061, EC 2.5.1.29). Catalysed by geranylgeranyl diphosphate synthase, type I: SG26_09945, SG26_12050.

[Cysteine biosynthesis, serine => cysteine (module M00021, complete in this genome)]
Step 1: L-Serine <=> O-Acetyl-L-serine. L-Serine + Acetyl-CoA <=> O-Acetyl-L-serine + CoA (R00586, EC 2.3.1.30). Catalysed by serine O-acetyltransferase: SG26_16365, SG26_18720.
Step 2: O-Acetyl-L-serine + Hydrogen sulfide <=> L-Cysteine. O-Acetyl-L-serine + Hydrogen sulfide <=> L-Cysteine + Acetate (R00897, EC 2.5.1.47). Catalysed by cysteine synthase: SG26_12275, SG26_17050.

[Valine/isoleucine biosynthesis, pyruvate => valine / 2-oxobutanoate => isoleucine (module M00019, partly present)]
Step 1: Pyruvate <=> (S)-2-Acetolactate. (S)-2-Acetolactate + CO2 <=> 2 Pyruvate (R00226, EC 2.2.1.6). Catalysed by acetolactate synthase I/II/III large subunit: SG26_00745, SG26_12265, SG26_13150; acetolactate synthase I/III small subunit: SG26_13155.
Step 2: (S)-2-Acetolactate <=> 3-Hydroxy-3-methyl-2-oxobutanoic acid (R05071, EC 1.1.1.86). Catalysed by ketol-acid reductoisomerase: SG26_13160.
Step 3: 3-Hydroxy-3-methyl-2-oxobutanoic acid <=> (R)-2,3-Dihydroxy-3-methylbutanoate. (R)-2,3-Dihydroxy-3-methylbutanoate + NADP+ <=> 3-Hydroxy-3-methyl-2-oxobutanoic acid + NADPH + H+ (R04440, EC 1.1.1.86). Catalysed by ketol-acid reductoisomerase: SG26_13160.
Alternative to steps 2-3: (S)-2-Acetolactate => (R)-2,3-Dihydroxy-3-methylbutanoate. (R)-2,3-Dihydroxy-3-methylbutanoate + NADP+ <=> (S)-2-Acetolactate + NADPH + H+ (R04439, EC 1.1.1.86). Catalysed by ketol-acid reductoisomerase: SG26_13160.
Step 4: (R)-2,3-Dihydroxy-3-methylbutanoate <=> 3-Methyl-2-oxobutanoic acid. Reaction R04441. No gene is listed for this step.
Step 5: 3-Methyl-2-oxobutanoic acid <=> L-Valine. L-Valine + 2-Oxoglutarate <=> 3-Methyl-2-oxobutanoic acid + L-Glutamate (R01214, EC 2.6.1.42). Catalysed by branched-chain amino acid aminotransferase: SG26_09530, SG26_14795.
Step 6: New starting compound: 2-Oxobutanoate <=> (S)-2-Aceto-2-hydroxybutanoate. Pyruvate + 2-Oxobutanoate <=> (S)-2-Aceto-2-hydroxybutanoate + CO2 (R08648, EC 2.2.1.6). Catalysed by acetolactate synthase I/II/III large subunit: SG26_00745, SG26_12265, SG26_13150; acetolactate synthase I/III small subunit: SG26_13155.
Step 7: (S)-2-Aceto-2-hydroxybutanoate <=> (R)-3-Hydroxy-3-methyl-2-oxopentanoate (R05069, EC 1.1.1.86). Catalysed by ketol-acid reductoisomerase: SG26_13160.
Step 8: (R)-3-Hydroxy-3-methyl-2-oxopentanoate <=> (R)-2,3-Dihydroxy-3-methylpentanoate. (R)-2,3-Dihydroxy-3-methylpentanoate + NADP+ <=> (R)-3-Hydroxy-3-methyl-2-oxopentanoate + NADPH + H+ (R05068, EC 1.1.1.86). Catalysed by ketol-acid reductoisomerase: SG26_13160.
Step 9: (R)-2,3-Dihydroxy-3-methylpentanoate <=> (S)-3-Methyl-2-oxopentanoic acid. Reaction R05070. No gene is listed for this step.
Step 10: (S)-3-Methyl-2-oxopentanoic acid <=> L-Isoleucine. L-Isoleucine + 2-Oxoglutarate <=> (S)-3-Methyl-2-oxopentanoic acid + L-Glutamate (R02199, EC 2.6.1.42). Catalysed by branched-chain amino acid aminotransferase: SG26_09530, SG26_14795.

[Siroheme biosynthesis, glutamyl-tRNA => siroheme (module M00846, partly present)]
Step 1: L-Glutamyl-tRNA(Glu) <=> (S)-4-Amino-5-oxopentanoate. L-Glutamyl-tRNA(Glu) + NADPH + H+ <=> (S)-4-Amino-5-oxopentanoate + tRNA(Glu) + NADP+ (R04109, EC 1.2.1.70). Catalysed by glutamyl-tRNA reductase: SG26_03795.
Step 2: (S)-4-Amino-5-oxopentanoate <=> 5-Aminolevulinate. 5-Aminolevulinate <=> (S)-4-Amino-5-oxopentanoate (R02272, EC 5.4.3.8). Catalysed by glutamate-1-semialdehyde 2,1-aminomutase: SG26_07600.
Step 3: 5-Aminolevulinate <=> Porphobilinogen. 2 5-Aminolevulinate <=> Porphobilinogen + 2 H2O (R00036, EC 4.2.1.24). Catalysed by porphobilinogen synthase: SG26_07520.
Step 4: Porphobilinogen <=> Hydroxymethylbilane. 4 Porphobilinogen + H2O <=> Hydroxymethylbilane + 4 Ammonia (R00084, EC 2.5.1.61). Catalysed by hydroxymethylbilane synthase: SG26_09595.
Step 5: Hydroxymethylbilane <=> Uroporphyrinogen III. Hydroxymethylbilane <=> Uroporphyrinogen III + H2O (R03165, EC 4.2.1.75). Catalysed by uroporphyrinogen-III synthase: SG26_09605.
Step 6: Uroporphyrinogen III <=> Precorrin 2. 2 S-Adenosyl-L-methionine + Uroporphyrinogen III <=> 2 S-Adenosyl-L-homocysteine + Precorrin 2 (R03194, EC 2.1.1.107). Catalysed by uroporphyrin-III C-methyltransferase: SG26_09600.
Step 7: Precorrin 2 <=> Sirohydrochlorin. Precorrin 2 + NAD+ <=> Sirohydrochlorin + NADH + H+ (R03947, EC 1.3.1.76). Catalysed by precorrin-2 dehydrogenase: SG26_03800.
Step 8: Sirohydrochlorin <=> Siroheme. Reaction R02864. No gene is listed for this step.

[Lysine biosynthesis, DAP aminotransferase pathway, aspartate => lysine (module M00527, partly present)]
Step 1: L-Aspartate <=> 4-Phospho-L-aspartate. Reaction R00480 (SG26_07730), as in step 1 of module M00018.
Step 2: 4-Phospho-L-aspartate <=> L-Aspartate 4-semialdehyde. Reaction R02291 (SG26_13280), as in step 2 of module M00018.
Step 3: L-Aspartate 4-semialdehyde <=> (2S,4S)-4-Hydroxy-2,3,4,5-tetrahydrodipicolinate. L-Aspartate 4-semialdehyde + Pyruvate <=> (2S,4S)-4-Hydroxy-2,3,4,5-tetrahydrodipicolinate + H2O (R10147, EC 4.3.3.7). Catalysed by 4-hydroxy-tetrahydrodipicolinate synthase: SG26_12585, SG26_15925.
Step 4: (2S,4S)-4-Hydroxy-2,3,4,5-tetrahydrodipicolinate <=> 2,3,4,5-Tetrahydrodipicolinate. 2,3,4,5-Tetrahydrodipicolinate + NAD+ + H2O <=> (2S,4S)-4-Hydroxy-2,3,4,5-tetrahydrodipicolinate + NADH + H+ (R04198, EC 1.17.1.8). Catalysed by 4-hydroxy-tetrahydrodipicolinate reductase: SG26_12580. Alternatively: 2,3,4,5-Tetrahydrodipicolinate + NADP+ + H2O <=> (2S,4S)-4-Hydroxy-2,3,4,5-tetrahydrodipicolinate + NADPH + H+ (R04199, EC 1.17.1.8). Catalysed by 4-hydroxy-tetrahydrodipicolinate reductase: SG26_12580.
Step 5: 2,3,4,5-Tetrahydrodipicolinate <=> LL-2,6-Diaminoheptanedioate. Reaction R07613. No gene is listed for this step.
Step 6: LL-2,6-Diaminoheptanedioate <=> meso-2,6-Diaminoheptanedioate. Reaction R02735. No gene is listed for this step.
Step 7: meso-2,6-Diaminoheptanedioate <=> L-Lysine. meso-2,6-Diaminoheptanedioate <=> L-Lysine + CO2 (R00451, EC 4.1.1.20). Catalysed by diaminopimelate decarboxylase: SG26_12550.

[Menaquinone biosynthesis, chorismate (+ polyprenyl-PP) => menaquinol (module M00116, partly present)]
Step 1: Chorismate <=> Isochorismate (R01717, EC 5.4.4.2). Catalysed by menaquinone-specific isochorismate synthase: SG26_15375.
Step 2: Isochorismate <=> 2-Succinyl-5-enolpyruvyl-6-hydroxy-3-cyclohexene-1-carboxylate. Isochorismate + 2-Oxoglutarate <=> 2-Succinyl-5-enolpyruvyl-6-hydroxy-3-cyclohexene-1-carboxylate + CO2 (R08165, EC 2.2.1.9). Catalysed by 2-succinyl-5-enolpyruvyl-6-hydroxy-3-cyclohexene-1-carboxylate synthase: SG26_15380.
Step 3: 2-Succinyl-5-enolpyruvyl-6-hydroxy-3-cyclohexene-1-carboxylate <=> (1R,6R)-6-Hydroxy-2-succinylcyclohexa-2,4-diene-1-carboxylate. Reaction R08166. No gene is listed for this step.
Step 4: (1R,6R)-6-Hydroxy-2-succinylcyclohexa-2,4-diene-1-carboxylate <=> 2-Succinylbenzoate. 2-Succinylbenzoate + H2O <=> (1R,6R)-6-Hydroxy-2-succinylcyclohexa-2,4-diene-1-carboxylate (R04031, EC 4.2.1.113). Catalysed by o-succinylbenzoate synthase: SG26_15415.
Step 5: 2-Succinylbenzoate <=> 2-Succinylbenzoyl-CoA. ATP + 2-Succinylbenzoate + CoA <=> AMP + Diphosphate + 2-Succinylbenzoyl-CoA (R04030, EC 6.2.1.26). Catalysed by o-succinylbenzoate---CoA ligase: SG26_15410.
Step 6: 2-Succinylbenzoyl-CoA <=> 1,4-Dihydroxy-2-naphthoyl-CoA. 2-Succinylbenzoyl-CoA <=> 1,4-Dihydroxy-2-naphthoyl-CoA + H2O (R07263, EC 4.1.3.36). Catalysed by naphthoate synthase: SG26_15395.
Step 7: 1,4-Dihydroxy-2-naphthoyl-CoA <=> 1,4-Dihydroxy-2-naphthoate. Reaction R07262. No gene is listed for this step.
Step 8: 1,4-Dihydroxy-2-naphthoate + all-trans-Polyprenyl diphosphate <=> Demethylmenaquinol. all-trans-Polyprenyl diphosphate + 1,4-Dihydroxy-2-naphthoate <=> Demethylmenaquinol + Diphosphate + CO2 (R10757, EC 2.5.1.74). Catalysed by 1,4-dihydroxy-2-naphthoate polyprenyltransferase: SG26_15420.
Step 9: Demethylmenaquinol <=> Menaquinol. Reaction R09736. No gene is listed for this step.

[Shikimate pathway, phosphoenolpyruvate + erythrose-4P => chorismate (module M00022, partly present)]
Step 1: Phosphoenolpyruvate + D-Erythrose 4-phosphate <=> 2-Dehydro-3-deoxy-D-arabino-heptonate 7-phosphate. Reaction R01826. No gene is listed for this step.
Step 2: 2-Dehydro-3-deoxy-D-arabino-heptonate 7-phosphate <=> 3-Dehydroquinate. Reaction R03083. No gene is listed for this step.
Step 3: 3-Dehydroquinate <=> 3-Dehydroshikimate. 3-Dehydroquinate <=> 3-Dehydroshikimate + H2O (R03084, EC 4.2.1.10). Catalysed by 3-dehydroquinate dehydratase I: SG26_04495.
Step 4: 3-Dehydroshikimate <=> Shikimate. Shikimate + NADP+ <=> 3-Dehydroshikimate + NADPH + H+ (R02413, EC 1.1.1.25). Catalysed by shikimate dehydrogenase: SG26_14775.
Step 5: Shikimate <=> Shikimate 3-phosphate. ATP + Shikimate <=> ADP + Shikimate 3-phosphate (R02412, EC 2.7.1.71). Catalysed by shikimate kinase: SG26_15010.
Step 6: Shikimate 3-phosphate <=> 5-O-(1-Carboxyvinyl)-3-phosphoshikimate. Phosphoenolpyruvate + Shikimate 3-phosphate <=> Orthophosphate + 5-O-(1-Carboxyvinyl)-3-phosphoshikimate (R03460, EC 2.5.1.19). Catalysed by 3-phosphoshikimate 1-carboxyvinyltransferase: SG26_12230.
Step 7: 5-O-(1-Carboxyvinyl)-3-phosphoshikimate <=> Chorismate. 5-O-(1-Carboxyvinyl)-3-phosphoshikimate <=> Chorismate + Orthophosphate (R01714, EC 4.2.3.5). Catalysed by chorismate synthase: SG26_12225.

[Ornithine-ammonia cycle (module M00978, partly present)]
Step 1: Ammonia <=> L-Glutamine. ATP + L-Glutamate + Ammonia <=> ADP + Orthophosphate + L-Glutamine (R00253, EC 6.3.1.2). Catalysed by glutamine synthetase: SG26_08280.
Step 2: L-Glutamine <=> Carbamoyl phosphate. 2 ATP + L-Glutamine + HCO3- + H2O <=> 2 ADP + Orthophosphate + L-Glutamate + Carbamoyl phosphate (R00575, EC 6.3.5.5). Catalysed by carbamoyl-phosphate synthase large subunit: SG26_10860; carbamoyl-phosphate synthase small subunit: SG26_10875.
Step 3: Carbamoyl phosphate <=> L-Citrulline. Carbamoyl phosphate + L-Ornithine <=> Orthophosphate + L-Citrulline (R01398, EC 2.1.3.3). Catalysed by ornithine carbamoyltransferase: SG26_07765.
Step 4: L-Citrulline <=> N-(L-Arginino)succinate. ATP + L-Citrulline + L-Aspartate <=> AMP + Diphosphate + N-(L-Arginino)succinate (R01954, EC 6.3.4.5). Catalysed by argininosuccinate synthase: SG26_07805.
Step 5: N-(L-Arginino)succinate <=> L-Arginine. N-(L-Arginino)succinate <=> Fumarate + L-Arginine (R01086, EC 4.3.2.1). Catalysed by argininosuccinate lyase: SG26_07800.
Step 6: L-Arginine <=> CO2 + Ammonia. Reaction R13308. No gene is listed for this step.

[Glyoxylate cycle (module M00012, partly present)]
Step 1: Acetyl-CoA + Oxaloacetate <=> Citrate. Citrate + CoA <=> Acetyl-CoA + H2O + Oxaloacetate (R00351, EC 2.3.3.1, 2.3.3.5). Catalysed by citrate synthase: SG26_07070.
Step 2: Citrate <=> cis-Aconitate. Citrate <=> cis-Aconitate + H2O (R01325, EC 4.2.1.3). Catalysed by aconitate hydratase: SG26_05710.
Step 3: cis-Aconitate <=> Isocitrate. Isocitrate <=> cis-Aconitate + H2O (R01900, EC 4.2.1.3). Catalysed by aconitate hydratase: SG26_05710.
Step 4: Isocitrate <=> Glyoxylate. Reaction R00479. No gene is listed for this step.
Step 5: Acetyl-CoA + Glyoxylate => (S)-Malate. L-Malyl-CoA <=> Acetyl-CoA + Glyoxylate (R00473, EC 4.1.3.24). Catalysed by bifunctional (S)-malyl-CoA lyase/thioesterase: SG26_04910. Then: L-Malyl-CoA + H2O <=> (S)-Malate + CoA (R10612, EC 3.1.2.30). Catalysed by bifunctional (S)-malyl-CoA lyase/thioesterase: SG26_04910.
Step 6: (S)-Malate <=> Oxaloacetate. (S)-Malate + NAD+ <=> Oxaloacetate + NADH + H+ (R00342, EC 1.1.1.37). Catalysed by malate dehydrogenase: SG26_07875.

[Pantothenate biosynthesis, valine/L-aspartate => pantothenate (module M00119, partly present)]
Step 1: L-Valine <=> 3-Methyl-2-oxobutanoic acid. Reaction R01214 (SG26_09530, SG26_14795), as in step 5 of module M00019.
Step 2: 3-Methyl-2-oxobutanoic acid <=> 2-Dehydropantoate. 5,10-Methylenetetrahydrofolate + 3-Methyl-2-oxobutanoic acid + H2O <=> Tetrahydrofolate + 2-Dehydropantoate (R01226, EC 2.1.2.11). Catalysed by 3-methyl-2-oxobutanoate hydroxymethyltransferase: SG26_15570.
Step 3: 2-Dehydropantoate <=> (R)-Pantoate. (R)-Pantoate + NADP+ <=> 2-Dehydropantoate + NADPH + H+ (R02472, EC 1.1.1.169). Catalysed by 2-dehydropantoate 2-reductase: SG26_09515.
Step 4: New starting compound: L-Aspartate <=> beta-Alanine. L-Aspartate <=> beta-Alanine + CO2 (R00489, EC 4.1.1.11). Catalysed by tyrosine decarboxylase / aspartate 1-decarboxylase: SG26_04170.
Step 5: (R)-Pantoate + beta-Alanine <=> Pantothenate. Reaction R02473. No gene is listed for this step.

[Phenylalanine biosynthesis, chorismate => phenylpyruvate => phenylalanine (module M00024, partly present)]
Step 1: Chorismate <=> Prephenate (R01715, EC 5.4.99.5). Catalysed by chorismate mutase: SG26_15005.
Step 2: Prephenate <=> Phenylpyruvate. Prephenate <=> Phenylpyruvate + H2O + CO2 (R01373, EC 4.2.1.51). Catalysed by prephenate dehydratase: SG26_08975.
Step 3: Phenylpyruvate <=> L-Phenylalanine. L-Phenylalanine + 2-Oxoglutarate <=> Phenylpyruvate + L-Glutamate (R00694, EC 2.6.1.1, 2.6.1.9). Catalysed by aspartate aminotransferase: SG26_00755, SG26_02570, SG26_11435; histidinol-phosphate aminotransferase: SG26_13365.

[Zeaxanthin biosynthesis, lycopene => beta-carotene => zeaxanthin (module M01045, partly present)]
Step 1: Lycopene <=> gamma-Carotene (R05341, EC 5.5.1.19). Catalysed by lycopene beta-cyclase: SG26_05305.
Step 2: gamma-Carotene <=> beta-Carotene (R03824, EC 5.5.1.19). Catalysed by lycopene beta-cyclase: SG26_05305.
Step 3: beta-Carotene <=> beta-Cryptoxanthin. Reaction R07558. No gene is listed for this step.
Step 4: beta-Cryptoxanthin <=> Zeaxanthin. Reaction R07559. No gene is listed for this step.

[Further reactions]
trans,trans-Farnesyl diphosphate <=> Presqualene diphosphate. 2 trans,trans-Farnesyl diphosphate <=> Diphosphate + Presqualene diphosphate (R00702, EC 2.5.1.21). Catalysed by farnesyl-diphosphate farnesyltransferase: SG26_02750.
Presqualene diphosphate <=> Squalene. Presqualene diphosphate + NADPH + H+ <=> Diphosphate + Squalene + NADP+ (R02872, EC 2.5.1.21). Catalysed by farnesyl-diphosphate farnesyltransferase: SG26_02750.
3-Oxo-OPC8-CoA <=> OPC6-CoA. OPC6-CoA + Acetyl-CoA <=> CoA + 3-Oxo-OPC8-CoA (R07891, EC 2.3.1.16). Catalysed by acetyl-CoA acyltransferase: SG26_00585, SG26_08425.
3-Oxo-OPC6-CoA <=> OPC4-CoA. OPC4-CoA + Acetyl-CoA <=> CoA + 3-Oxo-OPC6-CoA (R07895, EC 2.3.1.16). Catalysed by acetyl-CoA acyltransferase: SG26_00585, SG26_08425.
3-Oxo-OPC4-CoA <=> (+)-7-Isojasmonic acid CoA. (+)-7-Isojasmonic acid CoA + Acetyl-CoA <=> CoA + 3-Oxo-OPC4-CoA (R07899, EC 2.3.1.16). Catalysed by acetyl-CoA acyltransferase: SG26_00585, SG26_08425.
Geranylgeranyl diphosphate <=> Prephytoene diphosphate. 2 Geranylgeranyl diphosphate <=> Diphosphate + Prephytoene diphosphate (R02065, EC 2.5.1.32). Catalysed by 15-cis-phytoene synthase: SG26_05310.
Prephytoene diphosphate <=> 15-cis-Phytoene. Prephytoene diphosphate <=> Diphosphate + 15-cis-Phytoene (R04218, EC 2.5.1.32). Catalysed by 15-cis-phytoene synthase: SG26_05310.
(5S,6S)-6-Amino-5-hydroxycyclohexa-1,3-diene-1-carboxylate <=> (1R,6S)-6-Amino-5-oxocyclohex-2-ene-1-carboxylate (R09707, EC 5.3.3.17). Catalysed by trans-2,3-dihydro-3-hydroxyanthranilate isomerase: SG26_07035.
L-Glutamate <=> L-Glutamyl-tRNA(Glu). tRNA(Glu) + L-Glutamate + ATP <=> L-Glutamyl-tRNA(Glu) + Diphosphate + AMP (R05578, EC 6.1.1.17). Catalysed by glutamyl-tRNA synthetase: SG26_12060.
2-Phosphoglycolate <=> Glycolate. 2-Phosphoglycolate + H2O <=> Glycolate + Orthophosphate (R01334, EC 3.1.3.18). Catalysed by phosphoglycolate phosphatase: SG26_03780, SG26_15560; phosphoglycolate phosphatase: SG26_03390.
Glyoxylate + L-Glutamate <=> 2-Oxoglutarate + Glycine. Glycine + 2-Oxoglutarate <=> Glyoxylate + L-Glutamate (R00372, EC 2.6.1.44). Catalysed by alanine-glyoxylate transaminase / serine-glyoxylate transaminase / serine-pyruvate transaminase: SG26_05035.
Glycine <=> L-Serine. 5,10-Methylenetetrahydrofolate + Glycine + H2O <=> Tetrahydrofolate + L-Serine (R00945, EC 2.1.2.1). Catalysed by glycine hydroxymethyltransferase: SG26_16080.
L-Serine + Glyoxylate <=> Hydroxypyruvate + Glycine (R00588, EC 2.6.1.45). Catalysed by alanine-glyoxylate transaminase / serine-glyoxylate transaminase / serine-pyruvate transaminase: SG26_05035.
Glycine <=> Ammonia. Glycine + Tetrahydrofolate + NAD+ <=> 5,10-Methylenetetrahydrofolate + Ammonia + CO2 + NADH + H+ (R01221, EC 1.4.1.27). Catalysed by glycine cleavage system P protein (glycine dehydrogenase) subunit 1: SG26_02840; dihydrolipoyl dehydrogenase: SG26_00795, SG26_08990; glycine cleavage system T protein (aminomethyltransferase): SG26_02850, SG26_07250; glycine cleavage system H protein: SG26_02845.
5-Amino-6-(1-D-ribitylamino)uracil + L-3,4-Dihydroxybutan-2-one 4-phosphate <=> 6,7-Dimethyl-8-(D-ribityl)lumazine. 5-Amino-6-(1-D-ribitylamino)uracil + L-3,4-Dihydroxybutan-2-one 4-phosphate <=> 6,7-Dimethyl-8-(D-ribityl)lumazine + 2 H2O + Orthophosphate (R04457, EC 2.5.1.78). Catalysed by 6,7-dimethyl-8-ribityllumazine synthase: SG26_02565.
6,7-Dimethyl-8-(D-ribityl)lumazine <=> Riboflavin. 2 6,7-Dimethyl-8-(D-ribityl)lumazine <=> Riboflavin + 5-Amino-6-(1-D-ribitylamino)uracil (R00066, EC 2.5.1.9). Catalysed by riboflavin synthase: SG26_06525.
FMN <=> FAD. ATP + FMN <=> Diphosphate + FAD (R00161, EC 2.7.7.2). Catalysed by FAD synthetase: SG26_02580.
